One subsystem of Path2Models BMID000000140586, a genome-scale metabolic model of Haemophilus ducreyi (strain 35000HP / ATCC 700724): 30 reactions and 32 genes.
The model assigns no subsystems; reactions are grouped by the KEGG pathway of their KEGG reaction, so a group may be only a fragment of its pathway. Arrows are two-way because the pipeline did not curate directions.

1. D-fructose-1,6-bisphosphate D-glyceraldehyde-3-phosphate-lyase (glycerone-phosphate-forming), EC 4.1.2.13
   D-fructofuranose 1,6-bisphosphate(4-) <=> D-glyceraldehyde 3-phosphate + glycerone phosphate  (intracellular)
   Genes: HD0864 or MetaCyc_GH5F_787_MONOMER

2. D-glyceraldehyde-3-phosphate:NAD+ oxidoreductase (phosphorylating), EC 1.2.1.12, 1.2.1.13, 1.2.1.59
   H(+) + NADH(2-) + 3-phosphonato-D-glyceroyl phosphate(4-) <=> D-glyceraldehyde 3-phosphate + NAD(+) + phosphate  (intracellular)
   Genes: HD1291

3. D-glyceraldehyde-3-phosphate aldose-ketose-isomerase, EC 5.3.1.1
   glycerone phosphate <=> D-glyceraldehyde 3-phosphate  (intracellular)
   Genes: HD0762 or MetaCyc_GH5F_694_MONOMER

4. D-glyceraldehyde-3-phosphate:NADP+ oxidoreductase (phosphorylating), EC 1.2.1.13, 1.2.1.59
   H(+) + 3-phosphonato-D-glyceroyl phosphate(4-) + NADPH <=> NADP(+) + D-glyceraldehyde 3-phosphate + phosphate  (intracellular)
   Genes: HD1291 or MetaCyc_GH5F_1169_MONOMER

5. D-glyceraldehyde 3-phosphate:NADP+ oxidoreductase, EC 1.2.1.9
   H2O + NADP(+) + D-glyceraldehyde 3-phosphate <=> 2 H(+) + 3-phospho-D-glycerate + NADPH  (intracellular)
   Genes: MetaCyc_GH5F_1169_MONOMER

6. 2-Phospho-D-glycerate 2,3-phosphomutase, EC 5.4.2.1, 5.4.2.4
   3-phospho-D-glycerate <=> 2-phospho-D-glycerate  (intracellular)
   Genes: HD1659 or MetaCyc_GH5F_1498_MONOMER

7. 2-phospho-D-glycerate hydro-lyase (phosphoenolpyruvate-forming), EC 4.2.1.11
   H2O + phosphoenolpyruvate <=> 2-phospho-D-glycerate  (intracellular)
   Genes: HD0477 or MetaCyc_GH5F_445_MONOMER

8. ATP:3-phospho-D-glycerate 1-phosphotransferase, EC 2.7.2.3
   3-phosphonato-D-glyceroyl phosphate(4-) + ADP <=> 3-phospho-D-glycerate + ATP  (intracellular)
   Genes: HD0865 or MetaCyc_GH5F_788_MONOMER

9. D-glyceraldehyde-3-phosphate:ferredoxin oxidoreductase, EC 1.2.7.5, 1.2.7.6
   2 H(+) + 3-phospho-D-glycerate + 2 reduced ferredoxin <=> 2 oxidized ferredoxin + H2O + D-glyceraldehyde 3-phosphate  (intracellular)

10. pyruvate:ferredoxin 2-oxidoreductase (CoA-acetylating), EC 1.2.7.-, 1.2.7.1
   H(+) + CO(2) + reduced ferredoxin + acetyl-CoA(4-) <=> CoA + oxidized ferredoxin + pyruvate  (intracellular)
   Genes: HD0990 or HD1623 or HD1624 or HD1625

11. pyruvate:thiamin diphosphate acetaldehydetransferase (decarboxylating), EC 1.2.4.1, 2.2.1.6, 4.1.1.1
   H(+) + H(+) + pyruvate + Thiamine diphosphate <=> CO(2) + 2-Hydroxyethyl-ThPP  (intracellular)
   Genes: HD1625 or HD1623 or HD1624 or MetaCyc_GH5F_1465_MONOMER

12. R03270, EC 1.2.4.1
   H(+) + [Dihydrolipoyllysine-residue acetyltransferase] S-acetyldihydrolipoyllysine + Thiamine diphosphate <=> 2-Hydroxyethyl-ThPP + Enzyme N6-(lipoyl)lysine  (intracellular)
   Genes: HD1625 or HD1623 or HD1624

13. enzyme N6-(dihydrolipoyl)lysine:NAD+ oxidoreductase, EC 1.8.1.4
   H(+) + NADH(2-) + Enzyme N6-(lipoyl)lysine <=> dihydrolipoylprotein + NAD(+)  (intracellular)
   Genes: HD1623 or HD1334 or HD1336 or HD1624 or HD1625

14. acetyl-CoA:enzyme N6-(dihydrolipoyl)lysine S-acetyltransferase, EC 2.3.1.12
   dihydrolipoylprotein + acetyl-CoA(4-) <=> CoA + [Dihydrolipoyllysine-residue acetyltransferase] S-acetyldihydrolipoyllysine  (intracellular)
   Genes: HD1624 or HD1623 or HD1625

15. (S)-Lactate:NAD+ oxidoreductase, EC 1.1.1.27
   H(+) + NADH(2-) + pyruvate <=> (S)-lactate + NAD(+)  (intracellular)
   Genes: HD0084

16. ethanol:NAD+ oxidoreductase, EC 1.1.1.1, 1.1.1.6, 1.1.1.71, 1.1.1.78
   H(+) + NADH(2-) + acetaldehyde <=> ethanol + NAD(+)  (intracellular)

17. ATP:oxaloacetate carboxy-lyase (transphosphorylating;phosphoenolpyruvate-forming), EC 4.1.1.49
   CO(2) + ADP + phosphoenolpyruvate <=> ATP + oxaloacetate  (intracellular)
   Genes: HD1331 or MetaCyc_GH5F_1208_MONOMER

18. GTP:oxaloacetate carboxy-lyase (adding GTP;phosphoenolpyruvate-forming), EC 4.1.1.32
   H(+) + oxaloacetate + GTP <=> CO(2) + GDP(2-) + phosphoenolpyruvate  (intracellular)
   Genes: HD1331

19. ITP:oxaloacetate carboxy-lyase (adding ITP; phosphoenolpyruvate-forming), EC 4.1.1.32, 4.1.1.49
   H(+) + CO(2) + phosphoenolpyruvate + IDP <=> ITP(3-) + oxaloacetate  (intracellular)
   Genes: HD1331

20. ATP:pyruvate 2-O-phosphotransferase, EC 2.7.1.40
   pyruvate + ATP <=> H(+) + ADP + phosphoenolpyruvate  (intracellular)
   Genes: HD0446 or HD1053 or MetaCyc_GH5F_419_MONOMER

21. ATP:D-fructose-6-phosphate 1-phosphotransferase, EC 2.7.1.11
   H(+) + D-fructofuranose 1,6-bisphosphate(4-) + ADP <=> ATP + beta-D-fructofuranose 6-phosphate(2-)  (intracellular)
   Genes: HD0465 or HD0702 or MetaCyc_GH5F_436_MONOMER

22. D-Fructose-1,6-bisphosphate 1-phosphohydrolase, EC 3.1.3.11
   H2O + D-fructofuranose 1,6-bisphosphate(4-) <=> beta-D-fructofuranose 6-phosphate(2-) + phosphate  (intracellular)
   Genes: HD0702 or HD0465 or MetaCyc_GH5F_641_MONOMER

23. alpha-D-Glucose 6-phosphate ketol-isomerase, EC 5.3.1.9
   beta-D-fructofuranose 6-phosphate(2-) <=> alpha-D-glucose 6-phosphate(2-)  (intracellular)
   Genes: HD0418 or MetaCyc_GH5F_393_MONOMER

24. Protein-N(pai)-phosphohistidine:sugar N(pai)-phosphotransferase, EC 2.7.1.69
   2 H(+) + alpha-D-glucose 6-phosphate(2-) + Protein histidine <=> D-glucopyranose + Protein N(pi)-phospho-L-histidine  (intracellular)
   Genes: HD0227

25. Protein-N(pai)-phosphohistidine:sugar N(pai)-phosphotransferase, EC 2.7.1.69
   2 H(+) + arbutin 6-phosphate + Protein histidine <=> hydroquinone O-beta-D-glucopyranoside + Protein N(pi)-phospho-L-histidine  (intracellular)
   Genes: HD0227

26. Protein-N(pai)-phosphohistidine:sugar N(pai)-phosphotransferase, EC 2.7.1.69
   2 H(+) + salicin-6-phosphate + Protein histidine <=> salicin + Protein N(pi)-phospho-L-histidine  (intracellular)
   Genes: HD0227

27. alpha-D-Glucose 6-phosphate ketol-isomerase, EC 5.1.3.15, 5.3.1.9
   alpha-D-glucose 6-phosphate(2-) <=> beta-D-glucose 6-phosphate(2-)  (intracellular)
   Genes: HD0418

28. D-glucose-6-phosphate aldose-ketose-isomerase, EC 5.3.1.9
   beta-D-fructofuranose 6-phosphate(2-) <=> beta-D-glucose 6-phosphate(2-)  (intracellular)
   Genes: HD0418 or MetaCyc_GH5F_393_MONOMER

29. ADP:D-fructose-6-phosphate 1-phosphotransferase, EC 2.7.1.146
   H(+) + AMP + D-fructofuranose 1,6-bisphosphate(4-) <=> ADP + beta-D-fructofuranose 6-phosphate(2-)  (intracellular)
   Genes: HD0465 or HD0702

30. 3-phospho-D-glycerate 1,2-phosphomutase, EC 5.4.2.1, 5.4.2.4
   H(+) + 2,3-bisphosphonato-D-glycerate(5-) <=> 3-phosphonato-D-glyceroyl phosphate(4-)  (intracellular)
   Genes: MetaCyc_GH5F_1498_MONOMER

Subsystem: Glycolysis / Gluconeogenesis